One subsystem of Path2Models BMID000000141607, a genome-scale metabolic model of Helicobacter pylori (strain Shi470): 8 reactions and 7 genes.
The model assigns no subsystems; reactions are grouped by the KEGG pathway of their KEGG reaction, so a group may be only a fragment of its pathway. Arrows are two-way because the pipeline did not curate directions.

reaction | equation | compartment | EC | gene rule | PMID
pyridoxine 5'-phosphate synthase | H(+) + 2 H2O + pyridoxine 5'-phosphate(2-) + phosphate <-> 3-ammonio-2-oxopropyl phosphate(1-) + 1-deoxy-D-xylulose 5-phosphate(2-) | intracellular | 2.6.99.2 | HPSH_08235 or MetaCyc_GHHZ_1640_MONOMER | -
R07406 | 2 H(+) + (2S)-2-amino-3-oxo-4-(phosphonatooxy)butanoate <-> 3-ammonio-2-oxopropyl phosphate(1-) + CO(2) | intracellular | 1.1.1.262 | - | -
Pyridoxine 5-phosphate:oxygen oxidoreductase | dioxygen + pyridoxine 5'-phosphate(2-) <-> pyridoxal 5'-phosphate + hydrogen peroxide | intracellular | 1.4.3.5 | - | -
O-Phospho-4-hydroxy-L-threonine phospho-lyase (adding water) | H2O + 4-(phosphonooxy)-L-threonine <-> 4-hydroxy-L-threonine + phosphate | intracellular | 4.2.3.1 | HPSH_00490 | -
NAD-dependent threonine 4-phosphate dehydrogenase | 2 H(+) + NADH(2-) + (2S)-2-amino-3-oxo-4-(phosphonatooxy)butanoate <-> 4-(phosphonooxy)-L-threonine + NAD(+) | intracellular | 1.1.1.262 | HPSH_08240 or MetaCyc_GHHZ_1641_MONOMER | -
4-phospho-D-erythronate:NAD+ 2-oxidoreductase | H(+) + NADH(2-) + (R)-3-hydroxy-2-oxo-4-(phosphonatoooxy)butanoate <-> 4-O-phosphonato-D-erythronate(3-) + NAD(+) | intracellular | 1.1.1.290 | MetaCyc_GHHZ_1077_MONOMER | -
D-erythrose 4-phosphate:NAD+ oxidoreductase | H2O + D-erythrose 4-phosphate(2-) + NAD(+) <-> 2 H(+) + NADH(2-) + 4-O-phosphonato-D-erythronate(3-) | intracellular | 1.2.1.72 | MetaCyc_GHHZ_966_MONOMER | -
O-Phospho-4-hydroxy-L-threonine:2-oxoglutarate aminotransferase | 2-oxoglutarate + 4-(phosphonooxy)-L-threonine <-> (R)-3-hydroxy-2-oxo-4-(phosphonatoooxy)butanoate + L-glutamate | intracellular | 2.6.1.52 | - | -

Genes: HPSH_00490, HPSH_08240, MetaCyc_GHHZ_1641_MONOMER, HPSH_08235, MetaCyc_GHHZ_1640_MONOMER, MetaCyc_GHHZ_1077_MONOMER, MetaCyc_GHHZ_966_MONOMER

Subsystem: Vitamin B6 metabolism